One subsystem of Burkholderia_SEED_model (YongNie-PKU/GSMM-models), a genome-scale metabolic model of an organism or community that the file does not name: 3 reactions and 2 genes.
The model file names no subsystems; reactions are grouped by the subsystem or pathway that their identifiers have in BiGG, VMH, KEGG or MetaCyc, so a group may be only a fragment of its pathway.

1. 3-fluorocatechol:oxygen 1,2-oxidoreductase, EC 1.13.11.1
   O2 + 3-Fluorocatechol ⇌ 2 H+ + 2-Fluoro-cis,cis-muconate  (cytosol_0)
   Genes: ABE30859.1

2. 4-fluorocatechol:oxygen 1,2-oxidoreductase, EC 1.13.11.1
   O2 + 4-Fluorocatechol ⇌ 2 H+ + 3-Fluoro-cis,cis-muconate  (cytosol_0)
   Genes: ABE30859.1

3. nitrile glutathione R transferase, EC 1.14.13.50, 2.5.1.18, 2.7.1.59
   GSH + R-CN ⇌ H+ + HCN + R-S-Glutathione  (cytosol_0)
   Genes: ABE35905.1

Subsystem: Fluorobenzoate degradation